Path2Models BMID000000140406: alpha-Linolenic acid metabolism
Organism: Micavibrio aeruginosavorus (strain ARL-13)
6 reactions and 4 genes.
The model assigns no subsystems; reactions are grouped by the KEGG pathway of their KEGG reaction, so a group may be only a fragment of its pathway. Arrows are two-way because the pipeline did not curate directions.

1. R07891 (MNXR17650_i), EC 2.3.1.16
   CoA + OPC8-3-ketoacyl-CoA ⇌ acetyl-CoA(4-) + OPC6-CoA  (intracellular)
   Genes: MetaCyc_GJBW_2382_MONOMER

2. R07895 (MNXR17654_i), EC 2.3.1.16
   CoA + OPC6-3-ketoacyl-CoA ⇌ acetyl-CoA(4-) + OPC4-CoA  (intracellular)
   Genes: MetaCyc_GJBW_2382_MONOMER

3. R07899 (MNXR17658_i), EC 2.3.1.16
   CoA + OPC4-3-ketoacyl-CoA ⇌ acetyl-CoA(4-) + jasmonoyl-CoA  (intracellular)
   Genes: MetaCyc_GJBW_2382_MONOMER

4. R07897 (MNXR17656_i), EC 4.2.1.17, 4.2.1.74
   H2O + OPC4-trans-2-enoyl-CoA ⇌ OPC4-3-hydroxyacyl-CoA  (intracellular)
   Genes: MetaCyc_GJBW_886_MONOMER or MetaCyc_GJBW_978_MONOMER or MetaCyc_GJBW_2380_MONOMER

5. R07889 (MNXR17648_i), EC 4.2.1.17, 4.2.1.74
   H2O + OPC8-trans-2-enoyl-CoA ⇌ OPC8-3-hydroxyacyl-CoA  (intracellular)
   Genes: MetaCyc_GJBW_886_MONOMER or MetaCyc_GJBW_978_MONOMER or MetaCyc_GJBW_2380_MONOMER

6. R07893 (MNXR17652_i), EC 4.2.1.17, 4.2.1.74
   H2O + OPC6-trans-2-enoyl-CoA ⇌ OPC6-3-hydroxyacyl-CoA  (intracellular)
   Genes: MetaCyc_GJBW_886_MONOMER or MetaCyc_GJBW_978_MONOMER or MetaCyc_GJBW_2380_MONOMER